Cardiolipin Biosynthesis CL(10:0/16:1(11Z)/18:1(9Z)/22:0) (PW005405)

Organism: Saccharomyces cerevisiae S288C
Source: YMDB

Reactions of these enzymes among the pathway's metabolites
1. PA(10:0/16:1(11Z)) + Hydrogen Ion + Cytidine triphosphate => Pyrophosphate + CDP-DG(10:0/16:1(11Z)); enzyme: Phosphatidate cytidylyltransferase (CDS1), Phosphatidate cytidylyltransferase, mitochondrial (TAM41)
2. CDP-DG(10:0/16:1(11Z)) + Glycerol 3-phosphate => PGP(16:0/16:0) + Hydrogen Ion + Cytidine monophosphate; enzyme: CDP-diacylglycerol--glycerol-3-phosphate 3-phosphatidyltransferase (PGS1)
3. PGP(16:0/16:0) + water => phosphate + PG(16:0/16:0); enzyme: Phosphatidylglycerophosphatase GEP4, mitochondrial (GEP4)
4. PG(16:0/16:0) + CDP-DG(18:1(9Z)/22:0) => Cytidine monophosphate + Hydrogen Ion + CL(10:0/16:1(11Z)/18:1(9Z)/22:0); enzyme: Cardiolipin synthase (CRD1)
5. CL(10:0/16:1(11Z)/18:1(9Z)/22:0) => 1-MLCL(0:0/16:0/16:0/16:0); enzyme: Cld1p (N1P9W4)
6. 2-MLCL(16:0/16:0/16:0/0:0) => CL(10:0/16:1(11Z)/18:1(9Z)/22:0); enzyme: Taz1p (N1NWI7)

Proteins
Probable 1-acyl-sn-glycerol-3-phosphate acyltransferase (SLC1, YDL052C, P33333); Glycerol-3-phosphate O-acyltransferase 1 (GPT1, YBL011W, P32784); Glycerol-3-phosphate O-acyltransferase 2 (GPT2, YKR067W, P36148); Lysophospholipid acyltransferase (ALE1, YOR175C, Q08548); CDP-diacylglycerol--glycerol-3-phosphate 3-phosphatidyltransferase (PGS1, YCL004W, P25578); Phosphatidate cytidylyltransferase (CDS1, YBR029C, P38221); Cardiolipin synthase (CRD1, YDL142C, Q07560); Lipase 5 (TGL5, YOR081C, Q12043); Lipase 4 (TGL4, YKR089C, P36165); Phosphatidylglycerophosphatase GEP4, mitochondrial (GEP4, YHR100C, P38812); Taz1p (N1NWI7); Cld1p (N1P9W4); Mitochondrial distribution and morphology protein 35 (MDM35, YKL053C-A, O60200); Mitochondrial distribution and morphology protein 10 (MDM10, YAL010C, P18409); Maintenance of mitochondrial morphology protein 1 (MMM1, YLL006W, P41800); Mitochondrial distribution and morphology protein 34 (MDM34, YGL219C, P53083); Phosphatidate cytidylyltransferase, mitochondrial (TAM41, YGR046W, P53230); Protein UPS1, mitochondrial (UPS1, YLR193C, Q05776); Lysophosphatidic acid:oleoyl-CoA acyltransferase 1 (LOA1, YPR139C, Q06508); Mitochondrial distribution and morphology protein 12 (MDM12, YOL009C, Q92328)

Metabolites
Coenzyme A; Glycerol 3-phosphate; Pyrophosphate; LPA(16:0/0:0); Cytidine triphosphate; Palmityl-CoA; Dihydroxyacetone phosphate; Cytidine monophosphate; NADPH; NADP; hexadec-2-enoyl-CoA; palmitoyl-CoA; hydron; water; phosphate; PA(16:0/16:1(9Z)); CL(10:0/16:1(11Z)/18:1(9Z)/22:0); 1-MLCL(0:0/16:0/16:0/16:0); 2-MLCL(16:0/16:0/16:0/0:0); CDP-DG(10:0/16:1(11Z)); CDP-DG(18:1(9Z)/22:0); PA(10:0/16:1(11Z)); PGP(16:0/16:0); PG(16:0/16:0); Glycerone phosphate